# Novobiocin biosynthesis - Bacillus anthracis SVA11
KEGG pathway bans00401
Organism: Bacillus anthracis SVA11 (Prokaryotes > Bacteria > Bacilli > Bacillus)
Projected from a reference pathway through KEGG orthologs, so not all of it need apply to this organism.
Class: Metabolism > Biosynthesis of other secondary metabolites

Reactions:
* L-Tyrosine <=> 3-(4-Hydroxyphenyl)pyruvate. L-Tyrosine + 2-Oxoglutarate <=> 3-(4-Hydroxyphenyl)pyruvate + L-Glutamate (R00734, EC 2.6.1.1, 2.6.1.9). Catalysed by aspartate aminotransferase: BAPAT_1482; histidinol-phosphate aminotransferase: BAPAT_1454, BAPAT_2834.
* Prephenate => 3-(4-Hydroxyphenyl)pyruvate. Prephenate + NAD+ <=> 3-(4-Hydroxyphenyl)pyruvate + CO2 + NADH + H+ (R01728, EC 1.3.1.12). Catalysed by prephenate dehydrogenase: BAPAT_2833.
